Lactobacillus paracasei subsp. paracasei Lpp227 (Tjmoutinho/Lactobacillus): beta-Alanine metabolism
Organism: Lacticaseibacillus paracasei subsp. paracasei Lpp227
3 reactions and 4 genes.
The model file names no subsystems; reactions are grouped by the subsystem or pathway that their identifiers have in BiGG, VMH, KEGG or MetaCyc, so a group may be only a fragment of its pathway.

- H2O + N-Acetyl-beta-alanine <=> Acetate + beta-Alanine in the cytosol. N-Acetyl-beta-alanine amidohydrolase (EC 3.5.1.21), encoded by 1256214_._3_._peg_._1548 or 1256214_._3_._peg_._1780.
- NADH + 2 H+ + beta-Alanine <=> H2O + NAD + 3-Aminopropanal in the cytosol. 3-aminopropanal:NAD+ oxidoreductase (EC 1.2.1.-, 1.2.1.19, 1.2.1.3), encoded by 1256214_._3_._peg_._1748.
- beta-Alanyl-CoA <=> NH3 + Acrylyl-CoA in the cytosol. beta-alanyl-CoA ammonia-lyase (acryloyl-CoA-forming) (EC 4.3.1.6), encoded by 1256214_._3_._peg_._1607.

Genes: 1256214_._3_._peg_._1548, 1256214_._3_._peg_._1780, 1256214_._3_._peg_._1607, 1256214_._3_._peg_._1748